Biotin metabolism in Staphylococcus epidermidis NIHLM095
Subsystem of AGORA2 Staphylococcus epidermidis NIHLM095, a genome-scale metabolic model of Staphylococcus epidermidis NIHLM095, version 2.01. It holds 10 reactions and 12 genes.

1. 8-amino-7-oxononanoate synthase, EC 2.3.1.47
   L-alanine + H+ + Pimeloyl-CoA <-> 8-Amino-7-oxononanoate + CO2 + CoA  (cytosol)
   MetaNetX MNXR733

2. adenosylmethionine-8-amino-7-oxononanoate transaminase, EC 2.6.1.62
   8-Amino-7-oxononanoate + S-Adenosyl-L-methionine <-> S-Adenosyl-4-methylthio-2-oxobutanoate + 7,8-Diaminononanoate  (cytosol)
   Genes: 979199.3.1703.peg
   MetaNetX MNXR700

3. dethiobiotin synthase, EC 6.3.3.3
   ATP + CO2 + 7,8-Diaminononanoate -> ADP + Dethiobiotin + 3 H+ + phosphate  (cytosol)
   Genes: 979199.3.1702.peg
   MetaNetX MNXR1455

4. Biotin synthase, EC 2.8.1.6
   S-Adenosyl-L-methionine + Dethiobiotin + Sulfur -> Biotin + 5-Deoxyadenosine + H+ + L-methionine  (cytosol)
   Genes: 979199.3.1754.peg
   MetaNetX MNXR81823

5. Biotin-amide amidohydrolase
   Biotin amide + H2O <-> Biotin + Ammonium  (cytosol)
   Genes: WP_002493299.1 or HMPREF9995_RS08560 or HMPREF9995_RS06025 or HMPREF9995_RS00585

6. Biotin-[Acetyl Coenzyme A-Carboxylase] Ligase, EC 6.2.1.11, 6.3.4.10, 6.3.4.11, 6.3.4.15, 6.3.4.9
   ATP + Biotin + H+ -> Biotinyl-5-AMP + Diphosphate  (cytosol)
   Genes: HMPREF9995_RS03470
   Rhea 31118; KEGG R01074; MetaNetX MNXR96208

7. biotin-[acetyl-CoA-carboxylase] ligase, irreversible, EC 6.2.1.11, 6.3.4.9, 6.3.4.10, 6.3.4.11, 6.3.4.15
   Biotinyl-5-AMP + Diphosphate -> ATP + Biotin + H+  (cytosol)
   Genes: HMPREF9995_RS03470
   MetaNetX MNXR934

8. Holocarboxylase Synthestase (Biotin Protein Ligase)
   Apocarboxylase (Lys residue) + Biotinyl-5-AMP -> AMP + Holocarboxylase (biotin covalent bound to Lys residue of apoC) + H+  (cytosol)
   Genes: HMPREF9995_RS03470
   MetaNetX MNXR96332

9. biotin-carboxyl-carrier-protein:carbon-dioxide ligase (ADP-forming)
   Holocarboxylase (biotin covalent bound to Lys residue of apoC) + ATP + Bicarbonate -> ADP + Carboxybiotin-carboxyl-carrier protein + H+ + phosphate  (cytosol)
   Genes: (HMPREF9995_RS03865 and HMPREF9995_RS03860 and HMPREF9995_RS04155 and unknown gene) or WP_001831674.1

10. Biotinidase (Biotin), EC 3.5.1.12
   Biocytin + H2O -> Biotin + L-lysine  (cytosol)
   Genes: HMPREF9995_RS08560 or HMPREF9995_RS06025 or WP_002493299.1 or HMPREF9995_RS00585
   MetaNetX MNXR96331